Two-component system - Delftia sp. UGAL515B_04
KEGG pathway delu02020
Organism: Delftia sp. UGAL515B_04 (Prokaryotes > Bacteria > Betaproteobacteria > Delftia)
The steps and any description are KEGG's general ones. This genome's genes are matched to them by orthology.
Only part of this genome's gene assignments is listed here.
Class: Environmental Information Processing > Signal transduction

Two-component signal transduction systems enable bacteria to sense, respond, and adapt to changes in their environment or in their intracellular state. Each two-component system consists of a sensor protein-histidine kinase (HK) and a response regulator (RR). In the prototypical two-component pathway, the sensor HK phosphorylates its own conserved His residue in response to a signal(s) in the environment. Subsequently, the phosphoryl group of HK is transferred onto a specific Asp residue on the RR. The activated RR can then effect changes in cellular physiology, often by regulating gene expression. Two-component pathways thus often enable cells to sense and respond to stimuli by inducing changes in transcription.

Interactions and regulation (reference wiring, genes placed by orthology)
  Orthophosphate is linked to phoR (relation type not given).
  Nitrogen is linked to glnL (relation type not given).
  glnL activates ntrC by phosphorylation.

Genes
  ccoO (OK021_25175): cytochrome c oxidase cbb3-type subunit II [K00405]
  ccoP (OK021_25165): cytochrome c oxidase cbb3-type subunit III [K00406]
  cydX (OK021_26560): cytochrome bd-I ubiquinol oxidase subunit X [K00424; EC 7.1.1.7]
  motA (OK021_08680): chemotaxis protein MotA [K02556]
  phoR (OK021_15050): two-component system, OmpR family, phosphate regulon sensor histidine kinase PhoR [K07636; EC 2.7.13.3]
  ompR (OK021_24735): two-component system, OmpR family, phosphate regulon response regulator OmpR [K07659]
  glnL (OK021_14605): two-component system, NtrC family, nitrogen regulation sensor histidine kinase GlnL [K07708; EC 2.7.13.3]
  ntrC (OK021_14610): two-component system, NtrC family, nitrogen regulation response regulator GlnG [K07712]
  OK021_15465: sigma-70 family RNA polymerase sigma factor [K23514]
  OK021_23075: sigma-70 family RNA polymerase sigma factor [K23514]
